Fatty acid elongation in Pantoea ananatis LMG 20103
Subsystem of KBase model GCF_000025405.2, a genome-scale metabolic model of Pantoea ananatis LMG 20103. It holds 18 reactions and 5 genes.
The model file names no subsystems; reactions are grouped by the subsystem or pathway that their identifiers have in BiGG, VMH, KEGG or MetaCyc, so a group may be only a fragment of its pathway.

1. (S)-3-Hydroxyhexadecanoyl-CoA:NAD+ oxidoreductase, EC 1.1.1.211, 1.1.1.35
   NAD + (S)-3-Hydroxyhexadecanoyl-CoA ⇌ NADH + H+ + 3-Oxopalmitoyl-CoA  (cytosol)
   Genes: PANA_RS13645 and PANA_RS01040
   KEGG R04737

2. myristoyl-CoA:acetylCoA C-myristoyltransferase, EC 2.3.1.155, 2.3.1.16
   Acetyl-CoA + Myristoyl-CoA ⇌ CoA + 3-Oxopalmitoyl-CoA  (cytosol)
   Genes: PANA_RS01035 and PANA_RS13650
   KEGG R03991

3. Hexanoyl-CoA:acetyl-CoA C-acyltransferase, EC 2.3.1.16
   Acetyl-CoA + Hexanoyl-CoA ⇌ CoA + 3-Oxooctanoyl-CoA  (cytosol)
   Genes: PANA_RS01035 and PANA_RS13650
   KEGG R04747

4. (S)-Hydroxyoctanoyl-CoA:NAD+ oxidoreductase, EC 1.1.1.211, 1.1.1.35
   NAD + (S)-Hydroxyoctanoyl-CoA ⇌ NADH + H+ + 3-Oxooctanoyl-CoA  (cytosol)
   Genes: PANA_RS13645 and PANA_RS01040
   KEGG R04745

5. (S)-Hydroxydecanoyl-CoA hydro-lyase, EC 4.2.1.17, 4.2.1.74
   (S)-Hydroxydecanoyl-CoA ⇌ H2O + (2E)-Decenoyl-CoA  (cytosol)
   Genes: PANA_RS13645 and PANA_RS01040
   KEGG R04744

6. (S)-3-Hydroxydodecanoyl-CoA hydro-lyase, EC 4.2.1.17, 4.2.1.74
   (S)-3-Hydroxydodecanoyl-CoA ⇌ H2O + (2E)-Dodecenoyl-CoA  (cytosol)
   Genes: PANA_RS13645 and PANA_RS01040
   KEGG R04170

7. (S)-3-Hydroxytetradecanoyl-CoA:NAD+ oxidoreductase, EC 1.1.1.211, 1.1.1.35
   NAD + (S)-3-Hydroxytetradecanoyl-CoA ⇌ NADH + H+ + 3-Oxotetradecanoyl-CoA  (cytosol)
   Genes: PANA_RS13645 and PANA_RS01040
   KEGG R04739

8. Lauroyl-CoA:acetyl-CoA C-acyltransferase, EC 2.3.1.16
   Acetyl-CoA + Lauroyl-CoA ⇌ CoA + 3-Oxotetradecanoyl-CoA  (cytosol)
   Genes: PANA_RS01035 and PANA_RS13650
   KEGG R03858

9. (S)-3-Hydroxyhexadecanoyl-CoA hydro-lyase, EC 4.2.1.17, 4.2.1.74
   (S)-3-Hydroxyhexadecanoyl-CoA ⇌ H2O + (2E)-Hexadecenoyl-CoA  (cytosol)
   Genes: PANA_RS13645 and PANA_RS01040
   KEGG R04738

10. (S)-Hydroxydecanoyl-CoA:NAD+ oxidoreductase, EC 1.1.1.211, 1.1.1.35
   NAD + (S)-Hydroxydecanoyl-CoA ⇌ NADH + H+ + 3-Oxodecanoyl-CoA  (cytosol)
   Genes: PANA_RS13645 and PANA_RS01040
   KEGG R04743

11. Octanoyl-CoA:acetyl-CoA C-acyltransferase, EC 2.3.1.16
   Acetyl-CoA + Octanoyl-CoA ⇌ CoA + 3-Oxodecanoyl-CoA  (cytosol)
   Genes: PANA_RS01035 and PANA_RS13650
   KEGG R03778

12. (S)-Hydroxyoctanoyl-CoA hydro-lyase, EC 4.2.1.17, 4.2.1.74
   (S)-Hydroxyoctanoyl-CoA ⇌ H2O + (2E)-Octenoyl-CoA  (cytosol)
   Genes: PANA_RS13645 and PANA_RS01040
   KEGG R04746

13. Decanoyl-CoA:acetyl-CoA C-acyltransferase, EC 2.3.1.16
   Acetyl-CoA + Decanoyl-CoA ⇌ CoA + 3-Oxododecanoyl-CoA  (cytosol)
   Genes: PANA_RS01035 and PANA_RS13650
   KEGG R04742

14. (S)-3-Hydroxydodecanoyl-CoA:NAD+ oxidoreductase, EC 1.1.1.211, 1.1.1.35
   NAD + (S)-3-Hydroxydodecanoyl-CoA ⇌ NADH + H+ + 3-Oxododecanoyl-CoA  (cytosol)
   Genes: PANA_RS13645 and PANA_RS01040
   KEGG R04741

15. (S)-Hydroxyhexanoyl-CoA:NAD+ oxidoreductase, EC 1.1.1.211, 1.1.1.35
   NAD + (S)-Hydroxyhexanoyl-CoA ⇌ NADH + H+ + 3-Oxohexanoyl-CoA  (cytosol)
   Genes: PANA_RS13645 and PANA_RS01040
   KEGG R04748

16. butanoyl-CoA:acetyl-CoA C-butanoyltransferase, EC 2.3.1.16, 2.3.1.9
   Acetyl-CoA + Butyryl-CoA ⇌ CoA + 3-Oxohexanoyl-CoA  (cytosol)
   Genes: (PANA_RS01035 and PANA_RS13650) or (PANA_RS16990 and PANA_RS01035 and PANA_RS13650)
   KEGG R01177

17. (S)-3-Hydroxytetradecanoyl-CoA hydro-lyase, EC 4.2.1.17, 4.2.1.74
   (S)-3-Hydroxytetradecanoyl-CoA ⇌ H2O + (2E)-Tetradecenoyl-CoA  (cytosol)
   Genes: PANA_RS13645 and PANA_RS01040
   KEGG R04740

18. (S)-Hydroxyhexanoyl-CoA hydro-lyase, EC 4.2.1.-, 4.2.1.17, 4.2.1.74
   (S)-Hydroxyhexanoyl-CoA → H2O + (2E)-Hexenoyl-CoA  (cytosol)
   KEGG R04749

Genes: PANA_RS13645, PANA_RS01040, PANA_RS01035, PANA_RS13650, PANA_RS16990